mixed acid fermentation in Ectocarpus
Subsystem of fwgem Ectocarpus sp6 SP, a genome-scale metabolic model of Ectocarpus. It holds 9 reactions and 28 genes.

1. alcohol dehydrogenase (NAD+)
   ethanol + NAD+ <=> H+ + acetaldehyde + NADH  (cytosol)
   Genes: (Ecto_sp6_S_contig5_13183_1) or (Ecto_sp6_S_contig309_9354_1 and Ecto_sp6_S_contig83_17520_1) or (Ecto_sp6_S_contig8_17236_1) or (Ecto_sp6_S_contig8_17237_1) or (Ecto_sp6_S_contig13_2835_1) or (Ecto_sp6_S_contig8_17237_1 and Ecto_sp6_S_contig8_17236_1)

2. (R)-Lactate:NAD+ oxidoreductase
   (R)-lactate + NAD+ <=> pyruvate + NADH + H+  (cytosol)
   Genes: (Ecto_sp6_S_contig41_11872_1) or (Ecto_sp6_S_contig83_17530_1)

3. (S)-Malate hydro-lyase
   (S)-malate <=> fumarate + H2O  (cytosol)
   Genes: (Ecto_sp6_S_contig16_4395_1) or (Ecto_sp6_S_contig59_14501_1) or (Ecto_sp6_S_contig57_14306_1) or (Ecto_sp6_S_contig90_18354_1)

4. FRD
   a menaquinol + fumarate <=> a menaquinone + succinate  (cytosol)
   Genes: (Ecto_sp6_S_contig40_11707_1) or (Ecto_sp6_S_contig6_14709_1) or (Ecto_sp6_S_contig81_17373_1) or (Ecto_sp6_S_contig37_10780_1)

5. IDH (ambiguous)
   D-threo-isocitrate + NADP+ <=> 2-oxoglutarate + CO2 + NADPH  (cytosol)
   Genes: Ecto_sp6_S_contig49_13071_1

6. (S)-malate:NAD+ oxidoreductase
   (S)-malate + NAD+ <=> oxaloacetate + NADH + H+  (cytosol)
   Genes: (Ecto_sp6_S_contig25_7593_1) or (Ecto_sp6_S_contig41_12001_1) or (Ecto_sp6_S_contig156_4311_1) or (Ecto_sp6_S_contig19_5489_1)

7. Citrate oxaloacetate-lyase ((pro-3S)-CH2COO- -> acetyl-CoA)
   acetyl-CoA + H2O + oxaloacetate => citrate + CoA + H+  (cytosol)
   Genes: Ecto_sp6_S_contig78_16835_1

8. phosphoenolpyruvate carboxylase
   phosphoenolpyruvate + hydrogencarbonate => oxaloacetate + phosphate  (cytosol)
   Genes: (Ecto_sp6_S_contig64_15309_1) or (Ecto_sp6_S_contig27_8229_1)

9. ATP:pyruvate O2-phosphotransferase
   H+ + phosphoenolpyruvate + ADP => pyruvate + ATP  (cytosol)
   Genes: (Ecto_sp6_S_contig33_9892_1) or (Ecto_sp6_S_contig22_6929_1) or (Ecto_sp6_S_contig12_2033_1) or (Ecto_sp6_S_contig13_2702_1)

Genes: Ecto_sp6_S_contig5_13183_1, Ecto_sp6_S_contig309_9354_1, Ecto_sp6_S_contig83_17520_1, Ecto_sp6_S_contig8_17236_1, Ecto_sp6_S_contig8_17237_1, Ecto_sp6_S_contig13_2835_1, Ecto_sp6_S_contig78_16835_1, Ecto_sp6_S_contig41_11872_1, Ecto_sp6_S_contig83_17530_1, Ecto_sp6_S_contig16_4395_1, Ecto_sp6_S_contig59_14501_1, Ecto_sp6_S_contig57_14306_1, Ecto_sp6_S_contig90_18354_1, Ecto_sp6_S_contig49_13071_1, Ecto_sp6_S_contig25_7593_1, Ecto_sp6_S_contig41_12001_1, Ecto_sp6_S_contig156_4311_1, Ecto_sp6_S_contig19_5489_1, Ecto_sp6_S_contig64_15309_1, Ecto_sp6_S_contig27_8229_1, Ecto_sp6_S_contig33_9892_1, Ecto_sp6_S_contig22_6929_1, Ecto_sp6_S_contig12_2033_1, Ecto_sp6_S_contig13_2702_1, Ecto_sp6_S_contig40_11707_1, Ecto_sp6_S_contig6_14709_1, Ecto_sp6_S_contig81_17373_1, Ecto_sp6_S_contig37_10780_1